UDP-glucuronosyltransferase 1-1 (gene UGT1A1, UniProt P22309, HMDBP00483, locus 2q37); also called Bilirubin-specific UDPGT isozyme 1, UDP-glucuronosyltransferase 1-A, UDP-glucuronosyltransferase 1A1, UDPGT 1-1, UGT-1A, UGT1*1, UGT1-01, UGT1.1, UGT1A, hUG-BR1 (part 20 of 26)

Organism: Homo sapiens

Reactions
2-Hydroxybutyric acid = 6-(1-carboxypropoxy)-3,4,5-trihydroxyoxane-2-carboxylic acid (predicted data)
2-Hydroxybutyric acid = 3,4,5-trihydroxy-6-[(2-hydroxybutanoyl)oxy]oxane-2-carboxylic acid (predicted data)
5-hydroxy-8-(2-hydroxypropan-2-yl)-4-(1-hydroxypropyl)-2H,8H,9H-furo[2,3-h]chromen-2-one = 3,4,5-trihydroxy-6-{[8-(2-hydroxypropan-2-yl)-4-(1-hydroxypropyl)-2-oxo-2H,8H,9H-furo[2,3-h]chromen-5-yl]oxy}oxane-2-carboxylic acid (predicted data)
5-hydroxy-8-(2-hydroxypropan-2-yl)-4-(2-hydroxypropyl)-2H,8H,9H-furo[2,3-h]chromen-2-one = 3,4,5-trihydroxy-6-{[8-(2-hydroxypropan-2-yl)-4-(2-hydroxypropyl)-2-oxo-2H,8H,9H-furo[2,3-h]chromen-5-yl]oxy}oxane-2-carboxylic acid (predicted data)
8-(1,2-dihydroxypropan-2-yl)-5-hydroxy-4-propyl-2H,8H,9H-furo[2,3-h]chromen-2-one = 6-{[8-(1,2-dihydroxypropan-2-yl)-2-oxo-4-propyl-2H,8H,9H-furo[2,3-h]chromen-5-yl]oxy}-3,4,5-trihydroxyoxane-2-carboxylic acid (predicted data)
5-hydroxy-8-(2-hydroxypropan-2-yl)-4-(3-hydroxypropyl)-2H,8H,9H-furo[2,3-h]chromen-2-one = 3,4,5-trihydroxy-6-{[8-(2-hydroxypropan-2-yl)-4-(3-hydroxypropyl)-2-oxo-2H,8H,9H-furo[2,3-h]chromen-5-yl]oxy}oxane-2-carboxylic acid (predicted data)
5-hydroxy-8-(2-hydroxypropan-2-yl)-4-(prop-2-en-1-yl)-2H,8H,9H-furo[2,3-h]chromen-2-one = 3,4,5-trihydroxy-6-{[8-(2-hydroxypropan-2-yl)-2-oxo-4-(prop-2-en-1-yl)-2H,8H,9H-furo[2,3-h]chromen-5-yl]oxy}oxane-2-carboxylic acid (predicted data)
Mukurozidiol = 3,4,5-trihydroxy-6-{[3-hydroxy-4-({4-methoxy-7-oxo-7H-furo[3,2-g]chromen-9-yl}oxy)-2-methylbutan-2-yl]oxy}oxane-2-carboxylic acid (predicted data)
Mukurozidiol = 3,4,5-trihydroxy-6-{[3-hydroxy-1-({4-methoxy-7-oxo-7H-furo[3,2-g]chromen-9-yl}oxy)-3-methylbutan-2-yl]oxy}oxane-2-carboxylic acid (predicted data)
3,4,5-trihydroxycyclohex-1-ene-1-carboxylic acid = 6-[(3-carboxy-5,6-dihydroxycyclohex-3-en-1-yl)oxy]-3,4,5-trihydroxyoxane-2-carboxylic acid (predicted data)
3,4,5-trihydroxycyclohex-1-ene-1-carboxylic acid = 6-[(4-carboxy-2,6-dihydroxycyclohex-3-en-1-yl)oxy]-3,4,5-trihydroxyoxane-2-carboxylic acid (predicted data)
3,4,5-trihydroxycyclohex-1-ene-1-carboxylic acid = 6-[(3-carboxy-5,6-dihydroxycyclohex-2-en-1-yl)oxy]-3,4,5-trihydroxyoxane-2-carboxylic acid (predicted data)
3,4,5-trihydroxycyclohex-1-ene-1-carboxylic acid = 3,4,5-trihydroxy-6-(3,4,5-trihydroxycyclohex-1-ene-1-carbonyloxy)oxane-2-carboxylic acid (predicted data)
Takakin = 6-{[7,8-dihydroxy-2-(4-methoxyphenyl)-4-oxo-4H-chromen-5-yl]oxy}-3,4,5-trihydroxyoxane-2-carboxylic acid (predicted data)
Takakin = 6-{[5,8-dihydroxy-2-(4-methoxyphenyl)-4-oxo-4H-chromen-7-yl]oxy}-3,4,5-trihydroxyoxane-2-carboxylic acid (predicted data)
5,6,7,8-tetrahydroxy-2-(4-methoxyphenyl)-4H-chromen-4-one = 3,4,5-trihydroxy-6-{[5,7,8-trihydroxy-2-(4-methoxyphenyl)-4-oxo-4H-chromen-6-yl]oxy}oxane-2-carboxylic acid (predicted data)
5,6,7,8-tetrahydroxy-2-(4-methoxyphenyl)-4H-chromen-4-one = 3,4,5-trihydroxy-6-{[6,7,8-trihydroxy-2-(4-methoxyphenyl)-4-oxo-4H-chromen-5-yl]oxy}oxane-2-carboxylic acid (predicted data)
5,6,7,8-tetrahydroxy-2-(4-methoxyphenyl)-4H-chromen-4-one = 3,4,5-trihydroxy-6-{[5,6,8-trihydroxy-2-(4-methoxyphenyl)-4-oxo-4H-chromen-7-yl]oxy}oxane-2-carboxylic acid (predicted data)
5,7,8-trihydroxy-2-(4-hydroxyphenyl)-4H-chromen-4-one = 6-{[7,8-dihydroxy-2-(4-hydroxyphenyl)-4-oxo-4H-chromen-5-yl]oxy}-3,4,5-trihydroxyoxane-2-carboxylic acid (predicted data)
5,7,8-trihydroxy-2-(4-hydroxyphenyl)-4H-chromen-4-one = 6-{[5,8-dihydroxy-2-(4-hydroxyphenyl)-4-oxo-4H-chromen-7-yl]oxy}-3,4,5-trihydroxyoxane-2-carboxylic acid (predicted data)
5,7,8-trihydroxy-2-(4-hydroxyphenyl)-4H-chromen-4-one = 3,4,5-trihydroxy-6-[4-(5,7,8-trihydroxy-4-oxo-4H-chromen-2-yl)phenoxy]oxane-2-carboxylic acid (predicted data)
5,7,8-trihydroxy-2-(4-methoxyphenyl)-3,4-dihydro-2H-1-benzopyran-4-one = 6-{[7,8-dihydroxy-2-(4-methoxyphenyl)-4-oxo-3,4-dihydro-2H-1-benzopyran-5-yl]oxy}-3,4,5-trihydroxyoxane-2-carboxylic acid (predicted data)
5,7,8-trihydroxy-2-(4-methoxyphenyl)-3,4-dihydro-2H-1-benzopyran-4-one = 6-{[5,8-dihydroxy-2-(4-methoxyphenyl)-4-oxo-3,4-dihydro-2H-1-benzopyran-7-yl]oxy}-3,4,5-trihydroxyoxane-2-carboxylic acid (predicted data)
3-(4-methoxyphenyl)-1-(2,3,4,6-tetrahydroxyphenyl)prop-2-en-1-one = 3,4,5-trihydroxy-6-{3,4,5-trihydroxy-2-[3-(4-methoxyphenyl)prop-2-enoyl]phenoxy}oxane-2-carboxylic acid (predicted data)
3-(4-methoxyphenyl)-1-(2,3,4,6-tetrahydroxyphenyl)prop-2-en-1-one = 3,4,5-trihydroxy-6-{2,3,5-trihydroxy-4-[3-(4-methoxyphenyl)prop-2-enoyl]phenoxy}oxane-2-carboxylic acid (predicted data)
3-(4-methoxyphenyl)-1-(2,3,4,6-tetrahydroxyphenyl)prop-2-en-1-one = 3,4,5-trihydroxy-6-{2,4,6-trihydroxy-3-[3-(4-methoxyphenyl)prop-2-enoyl]phenoxy}oxane-2-carboxylic acid (predicted data)
3-(4-methoxyphenyl)-1-(2,3,4,6-tetrahydroxyphenyl)prop-2-en-1-one = 3,4,5-trihydroxy-6-{2,3,5-trihydroxy-6-[3-(4-methoxyphenyl)prop-2-enoyl]phenoxy}oxane-2-carboxylic acid (predicted data)
5,7,8-trihydroxy-2-(4-hydroxyphenyl)-3,4-dihydro-2H-1-benzopyran-4-one = 6-{[7,8-dihydroxy-2-(4-hydroxyphenyl)-4-oxo-3,4-dihydro-2H-1-benzopyran-5-yl]oxy}-3,4,5-trihydroxyoxane-2-carboxylic acid (predicted data)
5,7,8-trihydroxy-2-(4-hydroxyphenyl)-3,4-dihydro-2H-1-benzopyran-4-one = 6-{[5,8-dihydroxy-2-(4-hydroxyphenyl)-4-oxo-3,4-dihydro-2H-1-benzopyran-7-yl]oxy}-3,4,5-trihydroxyoxane-2-carboxylic acid (predicted data)
5,7,8-trihydroxy-2-(4-hydroxyphenyl)-3,4-dihydro-2H-1-benzopyran-4-one = 3,4,5-trihydroxy-6-[4-(5,7,8-trihydroxy-4-oxo-3,4-dihydro-2H-1-benzopyran-2-yl)phenoxy]oxane-2-carboxylic acid (predicted data)
5,7,8-trihydroxy-2-phenyl-4H-chromen-4-one = 6-[(7,8-dihydroxy-4-oxo-2-phenyl-4H-chromen-5-yl)oxy]-3,4,5-trihydroxyoxane-2-carboxylic acid (predicted data)
5,7,8-trihydroxy-2-phenyl-4H-chromen-4-one = 6-[(5,8-dihydroxy-4-oxo-2-phenyl-4H-chromen-7-yl)oxy]-3,4,5-trihydroxyoxane-2-carboxylic acid (predicted data)
3-(4-methoxyphenyl)-1-(2,3,4,6-tetrahydroxyphenyl)propan-1-one = 3,4,5-trihydroxy-6-{3,4,5-trihydroxy-2-[3-(4-methoxyphenyl)propanoyl]phenoxy}oxane-2-carboxylic acid (predicted data)
3-(4-methoxyphenyl)-1-(2,3,4,6-tetrahydroxyphenyl)propan-1-one = 3,4,5-trihydroxy-6-{2,3,5-trihydroxy-4-[3-(4-methoxyphenyl)propanoyl]phenoxy}oxane-2-carboxylic acid (predicted data)
3-(4-methoxyphenyl)-1-(2,3,4,6-tetrahydroxyphenyl)propan-1-one = 3,4,5-trihydroxy-6-{2,4,6-trihydroxy-3-[3-(4-methoxyphenyl)propanoyl]phenoxy}oxane-2-carboxylic acid (predicted data)
3-(4-methoxyphenyl)-1-(2,3,4,6-tetrahydroxyphenyl)propan-1-one = 3,4,5-trihydroxy-6-{2,3,5-trihydroxy-6-[3-(4-methoxyphenyl)propanoyl]phenoxy}oxane-2-carboxylic acid (predicted data)
3-(4-hydroxyphenyl)-1-(2,3,4,6-tetrahydroxyphenyl)prop-2-en-1-one = 3,4,5-trihydroxy-6-{3,4,5-trihydroxy-2-[3-(4-hydroxyphenyl)prop-2-enoyl]phenoxy}oxane-2-carboxylic acid (predicted data)
3-(4-hydroxyphenyl)-1-(2,3,4,6-tetrahydroxyphenyl)prop-2-en-1-one = 3,4,5-trihydroxy-6-{2,3,5-trihydroxy-4-[3-(4-hydroxyphenyl)prop-2-enoyl]phenoxy}oxane-2-carboxylic acid (predicted data)
3-(4-hydroxyphenyl)-1-(2,3,4,6-tetrahydroxyphenyl)prop-2-en-1-one = 3,4,5-trihydroxy-6-{2,4,6-trihydroxy-3-[3-(4-hydroxyphenyl)prop-2-enoyl]phenoxy}oxane-2-carboxylic acid (predicted data)
3-(4-hydroxyphenyl)-1-(2,3,4,6-tetrahydroxyphenyl)prop-2-en-1-one = 3,4,5-trihydroxy-6-{2,3,5-trihydroxy-6-[3-(4-hydroxyphenyl)prop-2-enoyl]phenoxy}oxane-2-carboxylic acid (predicted data)
3-(4-hydroxyphenyl)-1-(2,3,4,6-tetrahydroxyphenyl)prop-2-en-1-one = 3,4,5-trihydroxy-6-{4-[3-oxo-3-(2,3,4,6-tetrahydroxyphenyl)prop-1-en-1-yl]phenoxy}oxane-2-carboxylic acid (predicted data)
5,7,8-trihydroxy-2-phenyl-3,4-dihydro-2H-1-benzopyran-4-one = 6-[(7,8-dihydroxy-4-oxo-2-phenyl-3,4-dihydro-2H-1-benzopyran-5-yl)oxy]-3,4,5-trihydroxyoxane-2-carboxylic acid (predicted data)
5,7,8-trihydroxy-2-phenyl-3,4-dihydro-2H-1-benzopyran-4-one = 6-[(5,8-dihydroxy-4-oxo-2-phenyl-3,4-dihydro-2H-1-benzopyran-7-yl)oxy]-3,4,5-trihydroxyoxane-2-carboxylic acid (predicted data)
5,6,7,8-tetrahydroxy-2-(4-methoxyphenyl)-3,4-dihydro-2H-1-benzopyran-4-one = 3,4,5-trihydroxy-6-{[5,7,8-trihydroxy-2-(4-methoxyphenyl)-4-oxo-3,4-dihydro-2H-1-benzopyran-6-yl]oxy}oxane-2-carboxylic acid (predicted data)
5,6,7,8-tetrahydroxy-2-(4-methoxyphenyl)-3,4-dihydro-2H-1-benzopyran-4-one = 3,4,5-trihydroxy-6-{[6,7,8-trihydroxy-2-(4-methoxyphenyl)-4-oxo-3,4-dihydro-2H-1-benzopyran-5-yl]oxy}oxane-2-carboxylic acid (predicted data)
5,6,7,8-tetrahydroxy-2-(4-methoxyphenyl)-3,4-dihydro-2H-1-benzopyran-4-one = 3,4,5-trihydroxy-6-{[5,6,8-trihydroxy-2-(4-methoxyphenyl)-4-oxo-3,4-dihydro-2H-1-benzopyran-7-yl]oxy}oxane-2-carboxylic acid (predicted data)
5,6,7,8-tetrahydroxy-2-(4-hydroxyphenyl)-4H-chromen-4-one = 3,4,5-trihydroxy-6-{[5,7,8-trihydroxy-2-(4-hydroxyphenyl)-4-oxo-4H-chromen-6-yl]oxy}oxane-2-carboxylic acid (predicted data)
5,6,7,8-tetrahydroxy-2-(4-hydroxyphenyl)-4H-chromen-4-one = 3,4,5-trihydroxy-6-{[6,7,8-trihydroxy-2-(4-hydroxyphenyl)-4-oxo-4H-chromen-5-yl]oxy}oxane-2-carboxylic acid (predicted data)
5,6,7,8-tetrahydroxy-2-(4-hydroxyphenyl)-4H-chromen-4-one = 3,4,5-trihydroxy-6-{[5,6,8-trihydroxy-2-(4-hydroxyphenyl)-4-oxo-4H-chromen-7-yl]oxy}oxane-2-carboxylic acid (predicted data)
5,6,7,8-tetrahydroxy-2-(4-hydroxyphenyl)-4H-chromen-4-one = 3,4,5-trihydroxy-6-[4-(5,6,7,8-tetrahydroxy-4-oxo-4H-chromen-2-yl)phenoxy]oxane-2-carboxylic acid (predicted data)
3-(4-methoxyphenyl)-1-(2,3,4,5,6-pentahydroxyphenyl)prop-2-en-1-one = 3,4,5-trihydroxy-6-{2,3,4,6-tetrahydroxy-5-[3-(4-methoxyphenyl)prop-2-enoyl]phenoxy}oxane-2-carboxylic acid (predicted data)
3-(4-methoxyphenyl)-1-(2,3,4,5,6-pentahydroxyphenyl)prop-2-en-1-one = 3,4,5-trihydroxy-6-{2,3,4,5-tetrahydroxy-6-[3-(4-methoxyphenyl)prop-2-enoyl]phenoxy}oxane-2-carboxylic acid (predicted data)
3-(4-methoxyphenyl)-1-(2,3,4,5,6-pentahydroxyphenyl)prop-2-en-1-one = 3,4,5-trihydroxy-6-{2,3,5,6-tetrahydroxy-4-[3-(4-methoxyphenyl)prop-2-enoyl]phenoxy}oxane-2-carboxylic acid (predicted data)
5,6,7,8-tetrahydroxy-2-(4-hydroxyphenyl)-3,4-dihydro-2H-1-benzopyran-4-one = 3,4,5-trihydroxy-6-{[5,7,8-trihydroxy-2-(4-hydroxyphenyl)-4-oxo-3,4-dihydro-2H-1-benzopyran-6-yl]oxy}oxane-2-carboxylic acid (predicted data)
5,6,7,8-tetrahydroxy-2-(4-hydroxyphenyl)-3,4-dihydro-2H-1-benzopyran-4-one = 3,4,5-trihydroxy-6-{[6,7,8-trihydroxy-2-(4-hydroxyphenyl)-4-oxo-3,4-dihydro-2H-1-benzopyran-5-yl]oxy}oxane-2-carboxylic acid (predicted data)
5,6,7,8-tetrahydroxy-2-(4-hydroxyphenyl)-3,4-dihydro-2H-1-benzopyran-4-one = 3,4,5-trihydroxy-6-{[5,6,8-trihydroxy-2-(4-hydroxyphenyl)-4-oxo-3,4-dihydro-2H-1-benzopyran-7-yl]oxy}oxane-2-carboxylic acid (predicted data)
5,6,7,8-tetrahydroxy-2-(4-hydroxyphenyl)-3,4-dihydro-2H-1-benzopyran-4-one = 3,4,5-trihydroxy-6-[4-(5,6,7,8-tetrahydroxy-4-oxo-3,4-dihydro-2H-1-benzopyran-2-yl)phenoxy]oxane-2-carboxylic acid (predicted data)
5,6,7,8-tetrahydroxy-2-phenyl-4H-chromen-4-one = 3,4,5-trihydroxy-6-[(5,7,8-trihydroxy-4-oxo-2-phenyl-4H-chromen-6-yl)oxy]oxane-2-carboxylic acid (predicted data)
5,6,7,8-tetrahydroxy-2-phenyl-4H-chromen-4-one = 3,4,5-trihydroxy-6-[(6,7,8-trihydroxy-4-oxo-2-phenyl-4H-chromen-5-yl)oxy]oxane-2-carboxylic acid (predicted data)
5,6,7,8-tetrahydroxy-2-phenyl-4H-chromen-4-one = 3,4,5-trihydroxy-6-[(5,6,8-trihydroxy-4-oxo-2-phenyl-4H-chromen-7-yl)oxy]oxane-2-carboxylic acid (predicted data)
3-(4-methoxyphenyl)-1-(2,3,4,5,6-pentahydroxyphenyl)propan-1-one = 3,4,5-trihydroxy-6-{2,3,4,6-tetrahydroxy-5-[3-(4-methoxyphenyl)propanoyl]phenoxy}oxane-2-carboxylic acid (predicted data)
3-(4-methoxyphenyl)-1-(2,3,4,5,6-pentahydroxyphenyl)propan-1-one = 3,4,5-trihydroxy-6-{2,3,4,5-tetrahydroxy-6-[3-(4-methoxyphenyl)propanoyl]phenoxy}oxane-2-carboxylic acid (predicted data)
3-(4-methoxyphenyl)-1-(2,3,4,5,6-pentahydroxyphenyl)propan-1-one = 3,4,5-trihydroxy-6-{2,3,5,6-tetrahydroxy-4-[3-(4-methoxyphenyl)propanoyl]phenoxy}oxane-2-carboxylic acid (predicted data)
3-(4-hydroxyphenyl)-1-(2,3,4,5,6-pentahydroxyphenyl)prop-2-en-1-one = 3,4,5-trihydroxy-6-{2,3,4,6-tetrahydroxy-5-[3-(4-hydroxyphenyl)prop-2-enoyl]phenoxy}oxane-2-carboxylic acid (predicted data)
3-(4-hydroxyphenyl)-1-(2,3,4,5,6-pentahydroxyphenyl)prop-2-en-1-one = 3,4,5-trihydroxy-6-{2,3,4,5-tetrahydroxy-6-[3-(4-hydroxyphenyl)prop-2-enoyl]phenoxy}oxane-2-carboxylic acid (predicted data)
3-(4-hydroxyphenyl)-1-(2,3,4,5,6-pentahydroxyphenyl)prop-2-en-1-one = 3,4,5-trihydroxy-6-{2,3,5,6-tetrahydroxy-4-[3-(4-hydroxyphenyl)prop-2-enoyl]phenoxy}oxane-2-carboxylic acid (predicted data)
3-(4-hydroxyphenyl)-1-(2,3,4,5,6-pentahydroxyphenyl)prop-2-en-1-one = 3,4,5-trihydroxy-6-{4-[3-oxo-3-(2,3,4,5,6-pentahydroxyphenyl)prop-1-en-1-yl]phenoxy}oxane-2-carboxylic acid (predicted data)
5,6,7,8-tetrahydroxy-2-phenyl-3,4-dihydro-2H-1-benzopyran-4-one = 3,4,5-trihydroxy-6-[(5,7,8-trihydroxy-4-oxo-2-phenyl-3,4-dihydro-2H-1-benzopyran-6-yl)oxy]oxane-2-carboxylic acid (predicted data)
5,6,7,8-tetrahydroxy-2-phenyl-3,4-dihydro-2H-1-benzopyran-4-one = 3,4,5-trihydroxy-6-[(6,7,8-trihydroxy-4-oxo-2-phenyl-3,4-dihydro-2H-1-benzopyran-5-yl)oxy]oxane-2-carboxylic acid (predicted data)
5,6,7,8-tetrahydroxy-2-phenyl-3,4-dihydro-2H-1-benzopyran-4-one = 3,4,5-trihydroxy-6-[(5,6,8-trihydroxy-4-oxo-2-phenyl-3,4-dihydro-2H-1-benzopyran-7-yl)oxy]oxane-2-carboxylic acid (predicted data)
3-phenyl-1-(2,3,4,6-tetrahydroxyphenyl)prop-2-en-1-one = 3,4,5-trihydroxy-6-[3,4,5-trihydroxy-2-(3-phenylprop-2-enoyl)phenoxy]oxane-2-carboxylic acid (predicted data)
3-phenyl-1-(2,3,4,6-tetrahydroxyphenyl)prop-2-en-1-one = 3,4,5-trihydroxy-6-[2,3,5-trihydroxy-4-(3-phenylprop-2-enoyl)phenoxy]oxane-2-carboxylic acid (predicted data)
3-phenyl-1-(2,3,4,6-tetrahydroxyphenyl)prop-2-en-1-one = 3,4,5-trihydroxy-6-[2,4,6-trihydroxy-3-(3-phenylprop-2-enoyl)phenoxy]oxane-2-carboxylic acid (predicted data)
3-phenyl-1-(2,3,4,6-tetrahydroxyphenyl)prop-2-en-1-one = 3,4,5-trihydroxy-6-[2,3,5-trihydroxy-6-(3-phenylprop-2-enoyl)phenoxy]oxane-2-carboxylic acid (predicted data)
3-(4-hydroxyphenyl)-1-(2,3,4,6-tetrahydroxyphenyl)propan-1-one = 3,4,5-trihydroxy-6-{3,4,5-trihydroxy-2-[3-(4-hydroxyphenyl)propanoyl]phenoxy}oxane-2-carboxylic acid (predicted data)
3-(4-hydroxyphenyl)-1-(2,3,4,6-tetrahydroxyphenyl)propan-1-one = 3,4,5-trihydroxy-6-{2,3,5-trihydroxy-4-[3-(4-hydroxyphenyl)propanoyl]phenoxy}oxane-2-carboxylic acid (predicted data)
3-(4-hydroxyphenyl)-1-(2,3,4,6-tetrahydroxyphenyl)propan-1-one = 3,4,5-trihydroxy-6-{2,4,6-trihydroxy-3-[3-(4-hydroxyphenyl)propanoyl]phenoxy}oxane-2-carboxylic acid (predicted data)
3-(4-hydroxyphenyl)-1-(2,3,4,6-tetrahydroxyphenyl)propan-1-one = 3,4,5-trihydroxy-6-{2,3,5-trihydroxy-6-[3-(4-hydroxyphenyl)propanoyl]phenoxy}oxane-2-carboxylic acid (predicted data)
3-(4-hydroxyphenyl)-1-(2,3,4,6-tetrahydroxyphenyl)propan-1-one = 3,4,5-trihydroxy-6-{4-[3-oxo-3-(2,3,4,6-tetrahydroxyphenyl)propyl]phenoxy}oxane-2-carboxylic acid (predicted data)
4'-O-Methylcatechin = 6-{[3,5-dihydroxy-2-(3-hydroxy-4-methoxyphenyl)-3,4-dihydro-2H-1-benzopyran-7-yl]oxy}-3,4,5-trihydroxyoxane-2-carboxylic acid (predicted data)
4'-O-Methylcatechin = 3,4,5-trihydroxy-6-[2-methoxy-5-(3,5,7-trihydroxy-3,4-dihydro-2H-1-benzopyran-2-yl)phenoxy]oxane-2-carboxylic acid (predicted data)
5-[(3-hydroxy-4-methoxyphenyl)methyl]oxolan-2-one = 3,4,5-trihydroxy-6-{2-methoxy-5-[(5-oxooxolan-2-yl)methyl]phenoxy}oxane-2-carboxylic acid (predicted data)
2-[2-hydroxy-3-(3-hydroxy-4-methoxyphenyl)propyl]benzene-1,3,5-triol = 6-{3,5-dihydroxy-2-[2-hydroxy-3-(3-hydroxy-4-methoxyphenyl)propyl]phenoxy}-3,4,5-trihydroxyoxane-2-carboxylic acid (predicted data)
2-[2-hydroxy-3-(3-hydroxy-4-methoxyphenyl)propyl]benzene-1,3,5-triol = 6-{3,5-dihydroxy-4-[2-hydroxy-3-(3-hydroxy-4-methoxyphenyl)propyl]phenoxy}-3,4,5-trihydroxyoxane-2-carboxylic acid (predicted data)
2-[2-hydroxy-3-(3-hydroxy-4-methoxyphenyl)propyl]benzene-1,3,5-triol = 3,4,5-trihydroxy-6-{5-[2-hydroxy-3-(2,4,6-trihydroxyphenyl)propyl]-2-methoxyphenoxy}oxane-2-carboxylic acid (predicted data)
4-hydroxy-5-(3-hydroxy-4-methoxyphenyl)pentanoic acid = 6-[5-(4-carboxy-2-hydroxybutyl)-2-methoxyphenoxy]-3,4,5-trihydroxyoxane-2-carboxylic acid (predicted data)
4-hydroxy-5-(3-hydroxy-4-methoxyphenyl)pentanoic acid = 3,4,5-trihydroxy-6-{[4-hydroxy-5-(3-hydroxy-4-methoxyphenyl)pentanoyl]oxy}oxane-2-carboxylic acid (predicted data)
3-Hydroxy-4-methoxyphenyllactic acid = 6-[5-(2-carboxy-2-hydroxyethyl)-2-methoxyphenoxy]-3,4,5-trihydroxyoxane-2-carboxylic acid (predicted data)
3-Hydroxy-4-methoxyphenyllactic acid = 3,4,5-trihydroxy-6-{[2-hydroxy-3-(3-hydroxy-4-methoxyphenyl)propanoyl]oxy}oxane-2-carboxylic acid (predicted data)
2-(2-hydroxypropan-2-yl)-6-(2-methylbut-3-en-2-yl)-2H,3H,7H-furo[3,2-g]chromen-7-one = 3,4,5-trihydroxy-6-({2-[6-(2-methylbut-3-en-2-yl)-7-oxo-2H,3H,7H-furo[3,2-g]chromen-2-yl]propan-2-yl}oxy)oxane-2-carboxylic acid (predicted data)
2-(1,2-dihydroxypropan-2-yl)-6-(2-methylbut-3-en-2-yl)-2H,3H,7H-furo[3,2-g]chromen-7-one = 3,4,5-trihydroxy-6-{2-hydroxy-2-[6-(2-methylbut-3-en-2-yl)-7-oxo-2H,3H,7H-furo[3,2-g]chromen-2-yl]propoxy}oxane-2-carboxylic acid (predicted data)
2-(1,2-dihydroxypropan-2-yl)-6-(2-methylbut-3-en-2-yl)-2H,3H,7H-furo[3,2-g]chromen-7-one = 3,4,5-trihydroxy-6-({1-hydroxy-2-[6-(2-methylbut-3-en-2-yl)-7-oxo-2H,3H,7H-furo[3,2-g]chromen-2-yl]propan-2-yl}oxy)oxane-2-carboxylic acid (predicted data)
2-(2-hydroxypropan-2-yl)-6-[2-(oxiran-2-yl)propan-2-yl]-2H,3H,7H-furo[3,2-g]chromen-7-one = 3,4,5-trihydroxy-6-[(2-{6-[2-(oxiran-2-yl)propan-2-yl]-7-oxo-2H,3H,7H-furo[3,2-g]chromen-2-yl}propan-2-yl)oxy]oxane-2-carboxylic acid (predicted data)
4-[3-(2-hydroxyphenyl)prop-2-en-1-yl]-3-methoxyphenol = 3,4,5-trihydroxy-6-{2-[(1E)-3-(4-hydroxy-2-methoxyphenyl)prop-1-en-1-yl]phenoxy}oxane-2-carboxylic acid (predicted data)
4-[3-(2-hydroxyphenyl)prop-2-en-1-yl]-3-methoxyphenol = 3,4,5-trihydroxy-6-{4-[3-(2-hydroxyphenyl)prop-2-en-1-yl]-3-methoxyphenoxy}oxane-2-carboxylic acid (predicted data)
4-[(2E)-3-phenylprop-2-en-1-yl]benzene-1,3-diol = 3,4,5-trihydroxy-6-{3-hydroxy-4-[(2E)-3-phenylprop-2-en-1-yl]phenoxy}oxane-2-carboxylic acid (predicted data)
4-[(2E)-3-phenylprop-2-en-1-yl]benzene-1,3-diol = 3,4,5-trihydroxy-6-[5-hydroxy-2-(3-phenylprop-2-en-1-yl)phenoxy]oxane-2-carboxylic acid (predicted data)
3-methoxy-4-[(2E)-3-phenylprop-2-en-1-yl]benzene-1,2-diol = 3,4,5-trihydroxy-6-{6-hydroxy-2-methoxy-3-[(2E)-3-phenylprop-2-en-1-yl]phenoxy}oxane-2-carboxylic acid (predicted data)
3-methoxy-4-[(2E)-3-phenylprop-2-en-1-yl]benzene-1,2-diol = 3,4,5-trihydroxy-6-{2-hydroxy-3-methoxy-4-[(2E)-3-phenylprop-2-en-1-yl]phenoxy}oxane-2-carboxylic acid (predicted data)
4-methoxy-5-(3-phenylprop-2-en-1-yl)benzene-1,2-diol = 3,4,5-trihydroxy-6-[2-hydroxy-4-methoxy-5-(3-phenylprop-2-en-1-yl)phenoxy]oxane-2-carboxylic acid (predicted data)
4-methoxy-5-(3-phenylprop-2-en-1-yl)benzene-1,2-diol = 3,4,5-trihydroxy-6-[2-hydroxy-5-methoxy-4-(3-phenylprop-2-en-1-yl)phenoxy]oxane-2-carboxylic acid (predicted data)
Xenognosin A = 3,4,5-trihydroxy-6-{4-[(1E)-3-(4-hydroxy-2-methoxyphenyl)prop-1-en-1-yl]phenoxy}oxane-2-carboxylic acid (predicted data)
Xenognosin A = 3,4,5-trihydroxy-6-{4-[3-(4-hydroxyphenyl)prop-2-en-1-yl]-3-methoxyphenoxy}oxane-2-carboxylic acid (predicted data)
4-[3-(3-hydroxyphenyl)prop-2-en-1-yl]-3-methoxyphenol = 3,4,5-trihydroxy-6-{3-[(1E)-3-(4-hydroxy-2-methoxyphenyl)prop-1-en-1-yl]phenoxy}oxane-2-carboxylic acid (predicted data)
4-[3-(3-hydroxyphenyl)prop-2-en-1-yl]-3-methoxyphenol = 3,4,5-trihydroxy-6-{4-[3-(3-hydroxyphenyl)prop-2-en-1-yl]-3-methoxyphenoxy}oxane-2-carboxylic acid (predicted data)
3-methoxy-4-[(3-phenyloxiran-2-yl)methyl]phenol = 3,4,5-trihydroxy-6-{3-methoxy-4-[(3-phenyloxiran-2-yl)methyl]phenoxy}oxane-2-carboxylic acid (predicted data)
Cyanidin 3-glucoside = 2-{4-[(6-carboxy-3,4,5-trihydroxyoxan-2-yl)oxy]-3-hydroxyphenyl}-5,7-dihydroxy-3-{[3,4,5-trihydroxy-6-(hydroxymethyl)oxan-2-yl]oxy}-1λ⁴-chromen-1-ylium (predicted data)
Cyanidin 3-glucoside = 2-{3-[(6-carboxy-3,4,5-trihydroxyoxan-2-yl)oxy]-4-hydroxyphenyl}-5,7-dihydroxy-3-{[3,4,5-trihydroxy-6-(hydroxymethyl)oxan-2-yl]oxy}-1λ⁴-chromen-1-ylium (predicted data)
Cyanidin 3-glucoside = 5-[(6-carboxy-3,4,5-trihydroxyoxan-2-yl)oxy]-2-(3,4-dihydroxyphenyl)-7-hydroxy-3-{[3,4,5-trihydroxy-6-(hydroxymethyl)oxan-2-yl]oxy}-1λ⁴-chromen-1-ylium (predicted data)
Cyanidin 3-glucoside = (6-carboxy-3,4,5-trihydroxyoxan-2-yl)[2-(3,4-dihydroxyphenyl)-5-hydroxy-3-{[3,4,5-trihydroxy-6-(hydroxymethyl)oxan-2-yl]oxy}-7H-chromen-7-ylidene]oxidanium (predicted data)
Cyanidin = 3-[(6-carboxy-3,4,5-trihydroxyoxan-2-yl)oxy]-2-(3,4-dihydroxyphenyl)-5,7-dihydroxy-1λ⁴-chromen-1-ylium (predicted data)
Cyanidin = 2-{4-[(6-carboxy-3,4,5-trihydroxyoxan-2-yl)oxy]-3-hydroxyphenyl}-3,5,7-trihydroxy-1λ⁴-chromen-1-ylium (predicted data)
Cyanidin = 2-{3-[(6-carboxy-3,4,5-trihydroxyoxan-2-yl)oxy]-4-hydroxyphenyl}-3,5,7-trihydroxy-1λ⁴-chromen-1-ylium (predicted data)
Cyanidin = 5-[(6-carboxy-3,4,5-trihydroxyoxan-2-yl)oxy]-2-(3,4-dihydroxyphenyl)-3,7-dihydroxy-1λ⁴-chromen-1-ylium (predicted data)
Cyanidin = (6-carboxy-3,4,5-trihydroxyoxan-2-yl)[2-(3,4-dihydroxyphenyl)-3,5-dihydroxy-7H-chromen-7-ylidene]oxidanium (predicted data)
2-(3,4-dihydroxyphenyl)-3,5,6,7-tetrahydroxy-1λ⁴-chromen-1-ylium = 6-[(6-carboxy-3,4,5-trihydroxyoxan-2-yl)oxy]-2-(3,4-dihydroxyphenyl)-3,5,7-trihydroxy-1λ⁴-chromen-1-ylium (predicted data)
2-(3,4-dihydroxyphenyl)-3,5,6,7-tetrahydroxy-1λ⁴-chromen-1-ylium = 3-[(6-carboxy-3,4,5-trihydroxyoxan-2-yl)oxy]-2-(3,4-dihydroxyphenyl)-5,6,7-trihydroxy-1λ⁴-chromen-1-ylium (predicted data)
2-(3,4-dihydroxyphenyl)-3,5,6,7-tetrahydroxy-1λ⁴-chromen-1-ylium = 2-{4-[(6-carboxy-3,4,5-trihydroxyoxan-2-yl)oxy]-3-hydroxyphenyl}-3,5,6,7-tetrahydroxy-1λ⁴-chromen-1-ylium (predicted data)
2-(3,4-dihydroxyphenyl)-3,5,6,7-tetrahydroxy-1λ⁴-chromen-1-ylium = 2-{3-[(6-carboxy-3,4,5-trihydroxyoxan-2-yl)oxy]-4-hydroxyphenyl}-3,5,6,7-tetrahydroxy-1λ⁴-chromen-1-ylium (predicted data)
2-(3,4-dihydroxyphenyl)-3,5,6,7-tetrahydroxy-1λ⁴-chromen-1-ylium = 5-[(6-carboxy-3,4,5-trihydroxyoxan-2-yl)oxy]-2-(3,4-dihydroxyphenyl)-3,6,7-trihydroxy-1λ⁴-chromen-1-ylium (predicted data)
2-(3,4-dihydroxyphenyl)-3,5,6,7-tetrahydroxy-1λ⁴-chromen-1-ylium = (6-carboxy-3,4,5-trihydroxyoxan-2-yl)[2-(3,4-dihydroxyphenyl)-3,5,6-trihydroxy-7H-chromen-7-ylidene]oxidanium (predicted data)
Delphinidin = 2-{3-[(6-carboxy-3,4,5-trihydroxyoxan-2-yl)oxy]-4,5-dihydroxyphenyl}-3,5,7-trihydroxy-1λ⁴-chromen-1-ylium (predicted data)
Delphinidin = 3-[(6-carboxy-3,4,5-trihydroxyoxan-2-yl)oxy]-5,7-dihydroxy-2-(3,4,5-trihydroxyphenyl)-1λ⁴-chromen-1-ylium (predicted data)
Delphinidin = 2-{4-[(6-carboxy-3,4,5-trihydroxyoxan-2-yl)oxy]-3,5-dihydroxyphenyl}-3,5,7-trihydroxy-1λ⁴-chromen-1-ylium (predicted data)
Delphinidin = 5-[(6-carboxy-3,4,5-trihydroxyoxan-2-yl)oxy]-3,7-dihydroxy-2-(3,4,5-trihydroxyphenyl)-1λ⁴-chromen-1-ylium (predicted data)
Delphinidin = (6-carboxy-3,4,5-trihydroxyoxan-2-yl)[3,5-dihydroxy-2-(3,4,5-trihydroxyphenyl)-7H-chromen-7-ylidene]oxidanium (predicted data)
3,5,7-trihydroxy-2-(2,3,4-trihydroxyphenyl)-1λ⁴-chromen-1-ylium = 2-{2-[(6-carboxy-3,4,5-trihydroxyoxan-2-yl)oxy]-3,4-dihydroxyphenyl}-3,5,7-trihydroxy-1λ⁴-chromen-1-ylium (predicted data)
3,5,7-trihydroxy-2-(2,3,4-trihydroxyphenyl)-1λ⁴-chromen-1-ylium = 3-[(6-carboxy-3,4,5-trihydroxyoxan-2-yl)oxy]-5,7-dihydroxy-2-(2,3,4-trihydroxyphenyl)-1λ⁴-chromen-1-ylium (predicted data)
3,5,7-trihydroxy-2-(2,3,4-trihydroxyphenyl)-1λ⁴-chromen-1-ylium = 2-{4-[(6-carboxy-3,4,5-trihydroxyoxan-2-yl)oxy]-2,3-dihydroxyphenyl}-3,5,7-trihydroxy-1λ⁴-chromen-1-ylium (predicted data)
3,5,7-trihydroxy-2-(2,3,4-trihydroxyphenyl)-1λ⁴-chromen-1-ylium = 2-{3-[(6-carboxy-3,4,5-trihydroxyoxan-2-yl)oxy]-2,4-dihydroxyphenyl}-3,5,7-trihydroxy-1λ⁴-chromen-1-ylium (predicted data)
3,5,7-trihydroxy-2-(2,3,4-trihydroxyphenyl)-1λ⁴-chromen-1-ylium = 5-[(6-carboxy-3,4,5-trihydroxyoxan-2-yl)oxy]-3,7-dihydroxy-2-(2,3,4-trihydroxyphenyl)-1λ⁴-chromen-1-ylium (predicted data)
3,5,7-trihydroxy-2-(2,3,4-trihydroxyphenyl)-1λ⁴-chromen-1-ylium = (6-carboxy-3,4,5-trihydroxyoxan-2-yl)[3,5-dihydroxy-2-(2,3,4-trihydroxyphenyl)-7H-chromen-7-ylidene]oxidanium (predicted data)
3,5,7-trihydroxy-2-(2,4,5-trihydroxyphenyl)-1λ⁴-chromen-1-ylium = 2-{2-[(6-carboxy-3,4,5-trihydroxyoxan-2-yl)oxy]-4,5-dihydroxyphenyl}-3,5,7-trihydroxy-1λ⁴-chromen-1-ylium (predicted data)
3,5,7-trihydroxy-2-(2,4,5-trihydroxyphenyl)-1λ⁴-chromen-1-ylium = 3-[(6-carboxy-3,4,5-trihydroxyoxan-2-yl)oxy]-5,7-dihydroxy-2-(2,4,5-trihydroxyphenyl)-1λ⁴-chromen-1-ylium (predicted data)
3,5,7-trihydroxy-2-(2,4,5-trihydroxyphenyl)-1λ⁴-chromen-1-ylium = 2-{4-[(6-carboxy-3,4,5-trihydroxyoxan-2-yl)oxy]-2,5-dihydroxyphenyl}-3,5,7-trihydroxy-1λ⁴-chromen-1-ylium (predicted data)
3,5,7-trihydroxy-2-(2,4,5-trihydroxyphenyl)-1λ⁴-chromen-1-ylium = 2-{5-[(6-carboxy-3,4,5-trihydroxyoxan-2-yl)oxy]-2,4-dihydroxyphenyl}-3,5,7-trihydroxy-1λ⁴-chromen-1-ylium (predicted data)
3,5,7-trihydroxy-2-(2,4,5-trihydroxyphenyl)-1λ⁴-chromen-1-ylium = 5-[(6-carboxy-3,4,5-trihydroxyoxan-2-yl)oxy]-3,7-dihydroxy-2-(2,4,5-trihydroxyphenyl)-1λ⁴-chromen-1-ylium (predicted data)
3,5,7-trihydroxy-2-(2,4,5-trihydroxyphenyl)-1λ⁴-chromen-1-ylium = (6-carboxy-3,4,5-trihydroxyoxan-2-yl)[3,5-dihydroxy-2-(2,4,5-trihydroxyphenyl)-7H-chromen-7-ylidene]oxidanium (predicted data)
3,4-Dihydroxybenzeneacetic acid = 6-[4-(carboxymethyl)-2-hydroxyphenoxy]-3,4,5-trihydroxyoxane-2-carboxylic acid (predicted data)
3,4-Dihydroxybenzeneacetic acid = 6-[5-(carboxymethyl)-2-hydroxyphenoxy]-3,4,5-trihydroxyoxane-2-carboxylic acid (predicted data)
3,4-Dihydroxybenzeneacetic acid = 6-{[2-(3,4-dihydroxyphenyl)acetyl]oxy}-3,4,5-trihydroxyoxane-2-carboxylic acid (predicted data)
2,4,6-trihydroxybenzaldehyde = 6-(2-formyl-3,5-dihydroxyphenoxy)-3,4,5-trihydroxyoxane-2-carboxylic acid (predicted data)
2,4,6-trihydroxybenzaldehyde = 6-(4-formyl-3,5-dihydroxyphenoxy)-3,4,5-trihydroxyoxane-2-carboxylic acid (predicted data)
3,5,7-trihydroxy-2-(3-hydroxyphenyl)-1λ⁴-chromen-1-ylium = 2-{3-[(6-carboxy-3,4,5-trihydroxyoxan-2-yl)oxy]phenyl}-3,5,7-trihydroxy-1λ⁴-chromen-1-ylium (predicted data)
3,5,7-trihydroxy-2-(3-hydroxyphenyl)-1λ⁴-chromen-1-ylium = 5-[(6-carboxy-3,4,5-trihydroxyoxan-2-yl)oxy]-3,7-dihydroxy-2-(3-hydroxyphenyl)-1λ⁴-chromen-1-ylium (predicted data)
3,5,7-trihydroxy-2-(3-hydroxyphenyl)-1λ⁴-chromen-1-ylium = (6-carboxy-3,4,5-trihydroxyoxan-2-yl)[3,5-dihydroxy-2-(3-hydroxyphenyl)-7H-chromen-7-ylidene]oxidanium (predicted data)
3,5,7-trihydroxy-2-(3-hydroxyphenyl)-1λ⁴-chromen-1-ylium = 3-[(6-carboxy-3,4,5-trihydroxyoxan-2-yl)oxy]-5,7-dihydroxy-2-(3-hydroxyphenyl)-1λ⁴-chromen-1-ylium (predicted data)
3-Hydroxyphenylacetic acid = 6-[3-(carboxymethyl)phenoxy]-3,4,5-trihydroxyoxane-2-carboxylic acid (predicted data)
3-Hydroxyphenylacetic acid = 3,4,5-trihydroxy-6-{[2-(3-hydroxyphenyl)acetyl]oxy}oxane-2-carboxylic acid (predicted data)
2,4,6-Trihydroxybenzoic acid = 6-(2-carboxy-3,5-dihydroxyphenoxy)-3,4,5-trihydroxyoxane-2-carboxylic acid (predicted data)
2,4,6-Trihydroxybenzoic acid = 6-(4-carboxy-3,5-dihydroxyphenoxy)-3,4,5-trihydroxyoxane-2-carboxylic acid (predicted data)
2,4,6-Trihydroxybenzoic acid = 3,4,5-trihydroxy-6-(2,4,6-trihydroxybenzoyloxy)oxane-2-carboxylic acid (predicted data)
2,3,4,6-tetrahydroxybenzaldehyde = 6-(3-formyl-2,4,6-trihydroxyphenoxy)-3,4,5-trihydroxyoxane-2-carboxylic acid (predicted data)
2,3,4,6-tetrahydroxybenzaldehyde = 6-(2-formyl-3,4,5-trihydroxyphenoxy)-3,4,5-trihydroxyoxane-2-carboxylic acid (predicted data)
2,3,4,6-tetrahydroxybenzaldehyde = 6-(2-formyl-3,5,6-trihydroxyphenoxy)-3,4,5-trihydroxyoxane-2-carboxylic acid (predicted data)
2,3,4,6-tetrahydroxybenzaldehyde = 6-(4-formyl-2,3,5-trihydroxyphenoxy)-3,4,5-trihydroxyoxane-2-carboxylic acid (predicted data)
3,5,6,7-tetrahydroxy-2-(3-hydroxyphenyl)-1λ⁴-chromen-1-ylium = 6-[(6-carboxy-3,4,5-trihydroxyoxan-2-yl)oxy]-3,5,7-trihydroxy-2-(3-hydroxyphenyl)-1λ⁴-chromen-1-ylium (predicted data)
3,5,6,7-tetrahydroxy-2-(3-hydroxyphenyl)-1λ⁴-chromen-1-ylium = 3-[(6-carboxy-3,4,5-trihydroxyoxan-2-yl)oxy]-5,6,7-trihydroxy-2-(3-hydroxyphenyl)-1λ⁴-chromen-1-ylium (predicted data)
3,5,6,7-tetrahydroxy-2-(3-hydroxyphenyl)-1λ⁴-chromen-1-ylium = 2-{3-[(6-carboxy-3,4,5-trihydroxyoxan-2-yl)oxy]phenyl}-3,5,6,7-tetrahydroxy-1λ⁴-chromen-1-ylium (predicted data)
3,5,6,7-tetrahydroxy-2-(3-hydroxyphenyl)-1λ⁴-chromen-1-ylium = 5-[(6-carboxy-3,4,5-trihydroxyoxan-2-yl)oxy]-3,6,7-trihydroxy-2-(3-hydroxyphenyl)-1λ⁴-chromen-1-ylium (predicted data)
3,5,6,7-tetrahydroxy-2-(3-hydroxyphenyl)-1λ⁴-chromen-1-ylium = (6-carboxy-3,4,5-trihydroxyoxan-2-yl)[3,5,6-trihydroxy-2-(3-hydroxyphenyl)-7H-chromen-7-ylidene]oxidanium (predicted data)
2,3,4,6-tetrahydroxybenzoic acid = 6-(3-carboxy-2,4,6-trihydroxyphenoxy)-3,4,5-trihydroxyoxane-2-carboxylic acid (predicted data)
2,3,4,6-tetrahydroxybenzoic acid = 6-(2-carboxy-3,4,5-trihydroxyphenoxy)-3,4,5-trihydroxyoxane-2-carboxylic acid (predicted data)
2,3,4,6-tetrahydroxybenzoic acid = 6-(2-carboxy-3,5,6-trihydroxyphenoxy)-3,4,5-trihydroxyoxane-2-carboxylic acid (predicted data)
2,3,4,6-tetrahydroxybenzoic acid = 6-(4-carboxy-2,3,5-trihydroxyphenoxy)-3,4,5-trihydroxyoxane-2-carboxylic acid (predicted data)
2,3,4,6-tetrahydroxybenzoic acid = 3,4,5-trihydroxy-6-(2,3,4,6-tetrahydroxybenzoyloxy)oxane-2-carboxylic acid (predicted data)
2-(3,4,5-trihydroxyphenyl)acetic acid = 6-[5-(carboxymethyl)-2,3-dihydroxyphenoxy]-3,4,5-trihydroxyoxane-2-carboxylic acid (predicted data)
2-(3,4,5-trihydroxyphenyl)acetic acid = 6-[4-(carboxymethyl)-2,6-dihydroxyphenoxy]-3,4,5-trihydroxyoxane-2-carboxylic acid (predicted data)
2-(3,4,5-trihydroxyphenyl)acetic acid = 3,4,5-trihydroxy-6-{[2-(3,4,5-trihydroxyphenyl)acetyl]oxy}oxane-2-carboxylic acid (predicted data)
2-(3,5-dihydroxyphenyl)-3,5,7-trihydroxy-1λ⁴-chromen-1-ylium = 2-{3-[(6-carboxy-3,4,5-trihydroxyoxan-2-yl)oxy]-5-hydroxyphenyl}-3,5,7-trihydroxy-1λ⁴-chromen-1-ylium (predicted data)
2-(3,5-dihydroxyphenyl)-3,5,7-trihydroxy-1λ⁴-chromen-1-ylium = 3-[(6-carboxy-3,4,5-trihydroxyoxan-2-yl)oxy]-2-(3,5-dihydroxyphenyl)-5,7-dihydroxy-1λ⁴-chromen-1-ylium (predicted data)
2-(3,5-dihydroxyphenyl)-3,5,7-trihydroxy-1λ⁴-chromen-1-ylium = 5-[(6-carboxy-3,4,5-trihydroxyoxan-2-yl)oxy]-2-(3,5-dihydroxyphenyl)-3,7-dihydroxy-1λ⁴-chromen-1-ylium (predicted data)
2-(3,5-dihydroxyphenyl)-3,5,7-trihydroxy-1λ⁴-chromen-1-ylium = (6-carboxy-3,4,5-trihydroxyoxan-2-yl)[2-(3,5-dihydroxyphenyl)-3,5-dihydroxy-7H-chromen-7-ylidene]oxidanium (predicted data)
3, 5-Dihydroxyphenylacetic acid = 6-[3-(carboxymethyl)-5-hydroxyphenoxy]-3,4,5-trihydroxyoxane-2-carboxylic acid (predicted data)
3, 5-Dihydroxyphenylacetic acid = 6-{[2-(3,5-dihydroxyphenyl)acetyl]oxy}-3,4,5-trihydroxyoxane-2-carboxylic acid (predicted data)
2-(2,3,4-trihydroxyphenyl)acetic acid = 6-[6-(carboxymethyl)-2,3-dihydroxyphenoxy]-3,4,5-trihydroxyoxane-2-carboxylic acid (predicted data)
2-(2,3,4-trihydroxyphenyl)acetic acid = 6-[4-(carboxymethyl)-2,3-dihydroxyphenoxy]-3,4,5-trihydroxyoxane-2-carboxylic acid (predicted data)
2-(2,3,4-trihydroxyphenyl)acetic acid = 6-[3-(carboxymethyl)-2,6-dihydroxyphenoxy]-3,4,5-trihydroxyoxane-2-carboxylic acid (predicted data)
2-(2,3,4-trihydroxyphenyl)acetic acid = 3,4,5-trihydroxy-6-{[2-(2,3,4-trihydroxyphenyl)acetyl]oxy}oxane-2-carboxylic acid (predicted data)
2,3,4-Trihydroxybenzoic acid = 6-(6-carboxy-2,3-dihydroxyphenoxy)-3,4,5-trihydroxyoxane-2-carboxylic acid (predicted data)
2,3,4-Trihydroxybenzoic acid = 6-(4-carboxy-2,3-dihydroxyphenoxy)-3,4,5-trihydroxyoxane-2-carboxylic acid (predicted data)
2,3,4-Trihydroxybenzoic acid = 6-(3-carboxy-2,6-dihydroxyphenoxy)-3,4,5-trihydroxyoxane-2-carboxylic acid (predicted data)
2,3,4-Trihydroxybenzoic acid = 3,4,5-trihydroxy-6-(2,3,4-trihydroxybenzoyloxy)oxane-2-carboxylic acid (predicted data)
2-(2,4,5-trihydroxyphenyl)acetic acid = 6-[2-(carboxymethyl)-4,5-dihydroxyphenoxy]-3,4,5-trihydroxyoxane-2-carboxylic acid (predicted data)
2-(2,4,5-trihydroxyphenyl)acetic acid = 6-[4-(carboxymethyl)-2,5-dihydroxyphenoxy]-3,4,5-trihydroxyoxane-2-carboxylic acid (predicted data)
2-(2,4,5-trihydroxyphenyl)acetic acid = 6-[5-(carboxymethyl)-2,4-dihydroxyphenoxy]-3,4,5-trihydroxyoxane-2-carboxylic acid (predicted data)
2-(2,4,5-trihydroxyphenyl)acetic acid = 3,4,5-trihydroxy-6-{[2-(2,4,5-trihydroxyphenyl)acetyl]oxy}oxane-2-carboxylic acid (predicted data)
2,4,5-trihydroxybenzoic acid = 6-(2-carboxy-4,5-dihydroxyphenoxy)-3,4,5-trihydroxyoxane-2-carboxylic acid (predicted data)
2,4,5-trihydroxybenzoic acid = 6-(4-carboxy-2,5-dihydroxyphenoxy)-3,4,5-trihydroxyoxane-2-carboxylic acid (predicted data)
2,4,5-trihydroxybenzoic acid = 6-(5-carboxy-2,4-dihydroxyphenoxy)-3,4,5-trihydroxyoxane-2-carboxylic acid (predicted data)
2,4,5-trihydroxybenzoic acid = 3,4,5-trihydroxy-6-(2,4,5-trihydroxybenzoyloxy)oxane-2-carboxylic acid (predicted data)
Cyclomorusin = 3,4,5-trihydroxy-6-{[19-hydroxy-7,7-dimethyl-15-(2-methylprop-1-en-1-yl)-13-oxo-2,8,16-trioxapentacyclo[12.8.0.0³,¹².0⁴,⁹.0¹⁷,²²]docosa-1(14),3,5,9,11,17(22),18,20-octaen-11-yl]oxy}oxane-2-carboxylic acid (predicted data)
Cyclomorusin = 3,4,5-trihydroxy-6-{[11-hydroxy-7,7-dimethyl-15-(2-methylprop-1-en-1-yl)-13-oxo-2,8,16-trioxapentacyclo[12.8.0.0³,¹².0⁴,⁹.0¹⁷,²²]docosa-1(14),3(12),4(9),5,10,17(22),18,20-octaen-19-yl]oxy}oxane-2-carboxylic acid (predicted data)
Cyclomulberrin = 6-{[1,8-dihydroxy-4-(3-methylbut-2-en-1-yl)-11-(2-methylprop-1-en-1-yl)-12-oxo-11,12-dihydro-5,10-dioxatetraphen-3-yl]oxy}-3,4,5-trihydroxyoxane-2-carboxylic acid (predicted data)
Cyclomulberrin = 6-{[3,8-dihydroxy-4-(3-methylbut-2-en-1-yl)-11-(2-methylprop-1-en-1-yl)-12-oxo-11,12-dihydro-5,10-dioxatetraphen-1-yl]oxy}-3,4,5-trihydroxyoxane-2-carboxylic acid (predicted data)
Cyclomulberrin = 6-{[1,3-dihydroxy-4-(3-methylbut-2-en-1-yl)-11-(2-methylprop-1-en-1-yl)-12-oxo-11,12-dihydro-5,10-dioxatetraphen-8-yl]oxy}-3,4,5-trihydroxyoxane-2-carboxylic acid (predicted data)
7-hydroxy-6-(3-hydroxy-3-methylbut-1-en-1-yl)-2H-chromen-2-one = 3,4,5-trihydroxy-6-{[6-(3-hydroxy-3-methylbut-1-en-1-yl)-2-oxo-2H-chromen-7-yl]oxy}oxane-2-carboxylic acid (predicted data)
6-[3-(2-hydroxypropan-2-yl)oxiran-2-yl]-7-methoxy-2H-chromen-2-one = 3,4,5-trihydroxy-6-({2-[3-(7-methoxy-2-oxo-2H-chromen-6-yl)oxiran-2-yl]propan-2-yl}oxy)oxane-2-carboxylic acid (predicted data)
8-hydroxy-6-(3-hydroxy-3-methylbut-1-en-1-yl)-7-methoxy-2H-chromen-2-one = 3,4,5-trihydroxy-6-{[6-(3-hydroxy-3-methylbut-1-en-1-yl)-7-methoxy-2-oxo-2H-chromen-8-yl]oxy}oxane-2-carboxylic acid (predicted data)
5-hydroxy-6-(3-hydroxy-3-methylbut-1-en-1-yl)-7-methoxy-2H-chromen-2-one = 3,4,5-trihydroxy-6-{[6-(3-hydroxy-3-methylbut-1-en-1-yl)-7-methoxy-2-oxo-2H-chromen-5-yl]oxy}oxane-2-carboxylic acid (predicted data)
6-(3,4-dihydroxy-3-methylbut-1-en-1-yl)-7-methoxy-2H-chromen-2-one = 3,4,5-trihydroxy-6-{[2-hydroxy-4-(7-methoxy-2-oxo-2H-chromen-6-yl)-2-methylbut-3-en-1-yl]oxy}oxane-2-carboxylic acid (predicted data)
6-(3,4-dihydroxy-3-methylbut-1-en-1-yl)-7-methoxy-2H-chromen-2-one = 3,4,5-trihydroxy-6-{[1-hydroxy-4-(7-methoxy-2-oxo-2H-chromen-6-yl)-2-methylbut-3-en-2-yl]oxy}oxane-2-carboxylic acid (predicted data)
Dihydrosuberenol = 3,4,5-trihydroxy-6-{[4-(7-methoxy-2-oxo-2H-chromen-6-yl)-2-methylbutan-2-yl]oxy}oxane-2-carboxylic acid (predicted data)
6-(1,3-dihydroxy-3-methylbutyl)-7-methoxy-2H-chromen-2-one = 3,4,5-trihydroxy-6-[3-hydroxy-1-(7-methoxy-2-oxo-2H-chromen-6-yl)-3-methylbutoxy]oxane-2-carboxylic acid (predicted data)
6-(1,3-dihydroxy-3-methylbutyl)-7-methoxy-2H-chromen-2-one = 3,4,5-trihydroxy-6-{[4-hydroxy-4-(7-methoxy-2-oxo-2H-chromen-6-yl)-2-methylbutan-2-yl]oxy}oxane-2-carboxylic acid (predicted data)
7-hydroxy-6-(3-hydroxy-3-methylbutyl)-2H-chromen-2-one = 3,4,5-trihydroxy-6-{[6-(3-hydroxy-3-methylbutyl)-2-oxo-2H-chromen-7-yl]oxy}oxane-2-carboxylic acid (predicted data)
8-hydroxy-6-(3-hydroxy-3-methylbutyl)-7-methoxy-2H-chromen-2-one = 3,4,5-trihydroxy-6-{[6-(3-hydroxy-3-methylbutyl)-7-methoxy-2-oxo-2H-chromen-8-yl]oxy}oxane-2-carboxylic acid (predicted data)
5-hydroxy-6-(3-hydroxy-3-methylbutyl)-7-methoxy-2H-chromen-2-one = 3,4,5-trihydroxy-6-{[6-(3-hydroxy-3-methylbutyl)-7-methoxy-2-oxo-2H-chromen-5-yl]oxy}oxane-2-carboxylic acid (predicted data)
6-(3,4-dihydroxy-3-methylbutyl)-7-methoxy-2H-chromen-2-one = 3,4,5-trihydroxy-6-[2-hydroxy-4-(7-methoxy-2-oxo-2H-chromen-6-yl)-2-methylbutoxy]oxane-2-carboxylic acid (predicted data)